Transport Outer Membrane Porin in Salmonella enterica (part 1 of 2)
Subsystem of all_models_refined (auz107/DS_Lab), a genome-scale metabolic model of Salmonella enterica. It holds 267 reactions and 4 genes.

1. R Propane 1 2 diol transport via diffusion extracellular to periplasm
   R-Propane-1-2-diol [extracellular space] <-> R-Propane-1-2-diol [periplasm]
   Genes: STM0320 or STM0999 or STM1473 or STM2267

2. S Propane 1 2 diol transport via diffusion extracellular to periplasm
   S-Propane-1-2-diol [extracellular space] <-> S-Propane-1-2-diol [periplasm]
   Genes: STM0320 or STM0999 or STM1473 or STM2267

3. 23cAMP transport via diffusion extracellular to periplasm
   2-3-Cyclic-AMP [extracellular space] <-> 2-3-Cyclic-AMP [periplasm]
   Genes: STM0320 or STM0999 or STM1473 or STM2267

4. 23cCMP transport via diffusion extracellular to periplasm
   2-3-Cyclic-CMP [extracellular space] <-> 2-3-Cyclic-CMP [periplasm]
   Genes: STM0320 or STM0999 or STM1473 or STM2267

5. 23cGMP transport via diffusion extracellular to periplasm
   2-3-Cyclic-GMP [extracellular space] <-> 2-3-Cyclic-GMP [periplasm]
   Genes: STM0320 or STM0999 or STM1473 or STM2267

6. 23cUMP transport via diffusion extracellular to periplasm
   2-3-Cyclic-UMP [extracellular space] <-> 2-3-Cyclic-UMP [periplasm]
   Genes: STM0320 or STM0999 or STM1473 or STM2267

7. 2 3 diaminopropionate transport via diffusion
   2-3-diaminopropionate [extracellular space] <-> 2-3-diaminopropionate [periplasm]
   Genes: STM0320 or STM0999 or STM1473 or STM2267

8. meso 2 6 Diaminoheptanedioate transport via diffusion extracellular to periplasm
   meso-2-6-Diaminoheptanedioate [extracellular space] <-> meso-2-6-Diaminoheptanedioate [periplasm]
   Genes: STM0320 or STM0999 or STM1473 or STM2267

9. dihydroxyphenylacetaldehyde transport via diffusion extracellular to periplasm
   3-4-Dihydroxyphenylacetaldehyde [extracellular space] <-> 3-4-Dihydroxyphenylacetaldehyde [periplasm]
   Genes: STM0320 or STM0999 or STM1473 or STM2267

10. 3AMP transport via diffusion extracellular to periplasm
   3-AMP [extracellular space] <-> 3-AMP [periplasm]
   Genes: STM0320 or STM0999 or STM1473 or STM2267

11. 3CMP transport via diffusion extracellular to periplasm
   3-cmp [extracellular space] <-> 3-cmp [periplasm]
   Genes: STM0320 or STM0999 or STM1473 or STM2267

12. 3GMP transport via diffusion extracellular to periplasm
   3-GMP [extracellular space] <-> 3-GMP [periplasm]
   Genes: STM0320 or STM1473 or STM2267 or STM0999

13. LalaDgluMdap tripeptide transport via diffusion extracellular to periplasm
   L-alanine-D-glutamate-meso-2-6-diaminoheptanedioate [extracellular space] <-> L-alanine-D-glutamate-meso-2-6-diaminoheptanedioate [periplasm]
   Genes: STM0320 or STM0999 or STM1473 or STM2267

14. 3UMP transport via diffusion extracellular to periplasm
   3-UMP [extracellular space] <-> 3-UMP [periplasm]
   Genes: STM0320 or STM0999 or STM1473 or STM2267

15. 4 hydroxyphenylacetaldehyde transport via diffusion extracellular to periplasm
   4-Hydroxyphenylacetaldehyde [extracellular space] <-> 4-Hydroxyphenylacetaldehyde [periplasm]
   Genes: STM0320 or STM0999 or STM1473 or STM2267

16. LalaDgluMdapDala pentapeptide transport via diffusion extracellular to periplasm
   L-alanine-D-glutamate-meso-2-6-diaminoheptanedioate-D-alanine [extracellular space] <-> L-alanine-D-glutamate-meso-2-6-diaminoheptanedioate-D-alanine [periplasm]
   Genes: STM0320 or STM0999 or STM1473 or STM2267

17. 5 Dehydro D gluconate transport via diffusion extracellular to periplasm
   5-Dehydro-D-gluconate [extracellular space] <-> 5-Dehydro-D-gluconate [periplasm]
   Genes: STM0320 or STM1473 or STM0999 or STM2267

18. 4 aminobutyrate transport via diffusion extracellular to periplasm
   4-Aminobutanoate [extracellular space] <-> 4-Aminobutanoate [periplasm]
   Genes: STM0320 or STM0999 or STM1473 or STM2267

19. acetoacetate transport via diffusion extracellular to periplasm
   Acetoacetate [extracellular space] <-> Acetoacetate [periplasm]
   Genes: STM0320 or STM0999 or STM1473 or STM2267

20. acetaldehyde transport via diffusion extracellular to periplasm
   Acetaldehyde [extracellular space] <-> Acetaldehyde [periplasm]
   Genes: STM0320 or STM0999 or STM1473 or STM2267

21. N acetyl D galactosamine 1 phosphate transport via diffusion extracellular to periplasm
   N-Acetyl-D-galactosamine-1-phosphate [extracellular space] <-> N-Acetyl-D-galactosamine-1-phosphate [periplasm]
   Genes: STM0320 or STM0999 or STM1473 or STM2267

22. N acetyl D galactosamine transport via diffusion extracellular to periplasm
   N-Acetyl-D-galactosamine [extracellular space] <-> N-Acetyl-D-galactosamine [periplasm]
   Genes: STM0320 or STM0999 or STM1473 or STM2267

23. N acetyl D glucosamine 1 phosphate transport via diffusion extracellular to periplasm
   N-Acetyl-D-glucosamine-1-phosphate [extracellular space] <-> N-Acetyl-D-glucosamine-1-phosphate [periplasm]
   Genes: STM0320 or STM0999 or STM1473 or STM2267

24. N Acetyl D glucosamine transport via diffusion extracellular to periplasm
   N-Acetyl-D-glucosamine [extracellular space] <-> N-Acetyl-D-glucosamine [periplasm]
   Genes: STM0320 or STM0999 or STM1473 or STM2267

25. N acetyl D mannosamine transport via diffusion extracellular to periplasm
   N-Acetyl-D-mannosamine [extracellular space] <-> N-Acetyl-D-mannosamine [periplasm]
   Genes: STM2267 or STM0320 or STM0999 or STM1473

26. N acetylmuramate transport via diffusion extracellular to periplasm
   N-Acetylmuramate [extracellular space] -> N-Acetylmuramate [periplasm]
   Genes: STM0320 or STM0999 or STM1473 or STM2267

27. O Acetyl L serine transport via diffusion extracellular to periplasm
   O-Acetyl-L-serine [extracellular space] <-> O-Acetyl-L-serine [periplasm]
   Genes: STM0320 or STM0999 or STM1473 or STM2267

28. Acetate transport via diffusion extracellular to periplasm
   Acetate [extracellular space] <-> Acetate [periplasm]
   Genes: STM0320 or STM0999 or STM1473 or STM2267

29. adenine transport via diffusion extracellular to periplasm
   Adenine [extracellular space] <-> Adenine [periplasm]
   Genes: STM0320 or STM0999 or STM1473 or STM2267

30. agmatine transport via diffusion extracellular to periplasm
   Agmatine [extracellular space] <-> Agmatine [periplasm]
   Genes: STM0320 or STM0999 or STM1473 or STM2267

31. alpha ketoglutarate transport via diffusion extracellular to periplasm
   2-Oxoglutarate [extracellular space] <-> 2-Oxoglutarate [periplasm]
   Genes: STM0320 or STM0999 or STM1473 or STM2267

32. D alanyl D alanine DalaDala transport via diffusion extracellular to periplasm
   D-Alanyl-D-alanine [extracellular space] <-> D-Alanyl-D-alanine [periplasm]
   Genes: STM0320 or STM0999 or STM1473 or STM2267

33. L alanine transport via diffusion extracellular to periplasm
   L-Alanine [extracellular space] <-> L-Alanine [periplasm]
   Genes: STM0320 or STM0999 or STM1473 or STM2267

34. allantoin transport via diffusion extracellular to periplasm
   Allantoin [extracellular space] <-> Allantoin [periplasm]
   Genes: STM0320 or STM0999 or STM1473 or STM2267

35. Allose transport via diffusion extracellular to periplasm
   D-Allose [extracellular space] <-> D-Allose [periplasm]
   Genes: STM0320 or STM0999 or STM1473 or STM2267

36. AMP transport via diffusion extracellular to periplasm
   AMP [extracellular space] <-> AMP [periplasm]
   Genes: STM0999 or STM1473 or STM2267 or STM0320

37. GlcNAc anhMurNAc transport via diffusion extracellular to periplasm
   N-Acetyl-D-glucosamine-anhydrous-N-Acetylmuramic-acid [extracellular space] <-> N-Acetyl-D-glucosamine-anhydrous-N-Acetylmuramic-acid [periplasm]
   Genes: STM0320 or STM0999 or STM1473 or STM2267

38. L arabinose transport via diffusion extracellular to periplasm
   L-Arabinose [extracellular space] <-> L-Arabinose [periplasm]
   Genes: STM0320 or STM0999 or STM1473 or STM2267

39. L arginine transport via diffusion extracellular to periplasm
   L-Arginine [extracellular space] <-> L-Arginine [periplasm]
   Genes: STM0320 or STM0999 or STM1473 or STM2267

40. L ascorbate transport via diffusion extracellular to periplasm
   L-Ascorbate [extracellular space] <-> L-Ascorbate [periplasm]
   Genes: STM0320 or STM0999 or STM1473 or STM2267

41. L asparagine transport via diffusion extracellular to periplasm
   L-Asparagine [extracellular space] <-> L-Asparagine [periplasm]
   Genes: STM0320 or STM0999 or STM1473 or STM2267

42. arsenite transport via diffusion extracellular to periplasm
   arsenite [extracellular space] <-> arsenite [periplasm]
   Genes: STM0320 or STM0999 or STM1473 or STM2267

43. L aspartate transport via diffusion extracellular to periplasm
   L-Aspartate [extracellular space] <-> L-Aspartate [periplasm]
   Genes: STM0320 or STM0999 or STM1473 or STM2267

44. beta alanine transport via diffusion extracellular to periplasm
   beta-Alanine [extracellular space] <-> beta-Alanine [periplasm]
   Genes: STM0320 or STM0999 or STM1473 or STM2267

45. butanesulfonate transport via diffusion extracellular to periplasm
   butanesulfonate [extracellular space] <-> butanesulfonate [periplasm]
   Genes: STM0320 or STM0999 or STM1473 or STM2267

46. Butyrate transport via diffusion extracellular to periplasm
   Butyrate-n-C40 [extracellular space] <-> Butyrate-n-C40 [periplasm]
   Genes: STM0320 or STM0999 or STM1473 or STM2267

47. calcium Ca2 transport via diffusion extracellular to periplasm, EC 3.6.3.8
   Calcium [extracellular space] <-> Calcium [periplasm]
   Genes: STM0320 or STM0999 or STM1473 or STM2267

48. cadmium Cd2 transport via diffusion extracellular to periplasm
   Cadmium [extracellular space] <-> Cadmium [periplasm]
   Genes: STM0320 or STM0999 or STM1473 or STM2267

49. L Cysteinylglycine transport via diffusion extracellular to periplasm
   Cys-Gly [extracellular space] <-> Cys-Gly [periplasm]
   Genes: STM0320 or STM0999 or STM1473 or STM2267

50. choline transport via diffusion extracellular to periplasm
   Choline [extracellular space] <-> Choline [periplasm]
   Genes: STM0320 or STM0999 or STM1473 or STM2267

51. citrate transport via diffusion extracellular to periplasm
   Citrate [extracellular space] <-> Citrate [periplasm]
   Genes: STM0320 or STM0999 or STM1473 or STM2267

52. citrate transport via diffusion extracellular to periplasm
   Isocitrate [extracellular space] <-> Isocitrate [periplasm]
   Genes: STM0320 or STM0999 or STM1473 or STM2267

53. cisaconitat transport via diffusion extracellular to periplasm
   cis-Aconitate [extracellular space] <-> cis-Aconitate [periplasm]
   Genes: STM0320 or STM0999 or STM1473 or STM2267

54. chloride Cl 1 transport via diffusion extracellular to periplasm
   Chloride [extracellular space] <-> Chloride [periplasm]
   Genes: STM0320 or STM0999 or STM1473 or STM2267

55. CMP transport via diffusion extracellular to periplasm
   CMP [extracellular space] <-> CMP [periplasm]
   Genes: STM0320 or STM0999 or STM1473 or STM2267

56. CO2 transport via diffusion extracellular to periplasm
   CO2 [extracellular space] <-> CO2 [periplasm]
   Genes: STM0320 or STM0999 or STM1473 or STM2267

57. cobalt Co2 transport via diffusion extracellular to periplasm
   Co2 [extracellular space] <-> Co2 [periplasm]
   Genes: STM0320 or STM0999 or STM1473 or STM2267

58. L carnitine transport via diffusion extracellular to periplasm
   L-Carnitine [extracellular space] <-> L-Carnitine [periplasm]
   Genes: STM0320 or STM0999 or STM1473 or STM2267

59. cytosine transport via diffusion extracellular to periplasm
   Cytosine [extracellular space] <-> Cytosine [periplasm]
   Genes: STM0320 or STM0999 or STM1473 or STM2267

60. copper Cu2 transport via diffusion extracellular to periplasm
   Cu2 [extracellular space] <-> Cu2 [periplasm]
   Genes: STM2267 or STM0320 or STM0999 or STM1473

61. copper Cu1 transport via diffusion extracellular to periplasm
   Cu [extracellular space] <-> Cu [periplasm]
   Genes: STM0320 or STM0999 or STM1473 or STM2267

62. Cyanide transport via diffusion extracellular to periplasm
   Hydrogen-cyanide [extracellular space] <-> Hydrogen-cyanide [periplasm]
   Genes: STM0320 or STM0999 or STM1473 or STM2267

63. Cyanate transport via diffusion extracellular to periplasm
   Cyanate [extracellular space] <-> Cyanate [periplasm]
   Genes: STM0320 or STM0999 or STM1473 or STM2267

64. D cysteine transport via diffusion extracellular to periplasm
   D-Cysteine [extracellular space] <-> D-Cysteine [periplasm]
   Genes: STM0320 or STM0999 or STM1473 or STM2267

65. L cysteine transport via diffusion extracellular to periplasm
   L-Cysteine [extracellular space] <-> L-Cysteine [periplasm]
   Genes: STM0320 or STM0999 or STM1473 or STM2267

66. L cystine transport via diffusion extracellular to periplasm
   L-Cystine [extracellular space] <-> L-Cystine [periplasm]
   Genes: STM0320 or STM0999 or STM1473 or STM2267

67. cytidine transport via diffusion extracellular to periplasm
   Cytidine [extracellular space] <-> Cytidine [periplasm]
   Genes: STM0320 or STM0999 or STM1473 or STM2267

68. D Alanine transport via diffusion extracellular to periplasm
   D-Alanine [extracellular space] <-> D-Alanine [periplasm]
   Genes: STM0320 or STM0999 or STM1473 or STM2267

69. dAMP transport via diffusion extracellular to periplasm
   dAMP [extracellular space] <-> dAMP [periplasm]
   Genes: STM0320 or STM0999 or STM1473 or STM2267

70. 1 5 Diaminopentane transport via diffusion extracellular to periplasm
   1-5-Diaminopentane [extracellular space] <-> 1-5-Diaminopentane [periplasm]
   Genes: STM0320 or STM0999 or STM1473 or STM2267

71. Decanoate transport via diffusion extracellular to periplasm
   Decanoate-n-C100 [extracellular space] <-> Decanoate-n-C100 [periplasm]
   Genes: STM0320 or STM0999 or STM1473 or STM2267

72. dCMP transport via diffusion extracellular to periplasm
   dCMP [extracellular space] <-> dCMP [periplasm]
   Genes: STM0320 or STM0999 or STM1473 or STM2267

73. 2 dehydro 3 deoxy D gluconate transport via diffusion extracellular to periplasm
   2-Dehydro-3-deoxy-D-gluconate [extracellular space] <-> 2-Dehydro-3-deoxy-D-gluconate [periplasm]
   Genes: STM0320 or STM0999 or STM1473 or STM2267

74. dGMP transport via diffusion extracellular to periplasm
   dGMP [extracellular space] <-> dGMP [periplasm]
   Genes: STM0320 or STM0999 or STM1473 or STM2267

75. deoxyguanosine transport via diffusion extracellular to periplasm
   Deoxyguanosine [extracellular space] <-> Deoxyguanosine [periplasm]
   Genes: STM0320 or STM0999 or STM1473 or STM2267

76. Dihydroxyacetone transport via diffusion extracellular to periplasm
   Dihydroxyacetone [extracellular space] <-> Dihydroxyacetone [periplasm]
   Genes: STM0320 or STM0999 or STM1473 or STM2267

77. dIMP transport via diffusion extracellular to periplasm
   dIMP [extracellular space] <-> dIMP [periplasm]
   Genes: STM0320 or STM0999 or STM1473 or STM2267

78. deoxyinosine transport via diffusion extracellular to periplasm
   Deoxyinosine [extracellular space] <-> Deoxyinosine [periplasm]
   Genes: STM0320 or STM0999 or STM1473 or STM2267

79. Dimethyl sulfoxide transport via diffusion extracellular to periplasm
   Dimethyl-sulfoxide [extracellular space] <-> Dimethyl-sulfoxide [periplasm]
   Genes: STM0320 or STM0999 or STM1473 or STM2267

80. Dimethyl sulfide transport via diffusion extracellular to periplasm
   Dimethyl-sulfide [extracellular space] <-> Dimethyl-sulfide [periplasm]
   Genes: STM0320 or STM0999 or STM1473 or STM2267

81. dopamine transport via diffusion extracellular to periplasm
   Dopamine [extracellular space] <-> Dopamine [periplasm]
   Genes: STM0320 or STM0999 or STM1473 or STM2267

82. D serine transport via diffusion extracellular to periplasm
   D-Serine [extracellular space] <-> D-Serine [periplasm]
   Genes: STM0320 or STM0999 or STM1473 or STM2267

83. dTMP transport via diffusion extracellular to periplasm
   dTMP [extracellular space] <-> dTMP [periplasm]
   Genes: STM0320 or STM0999 or STM1473 or STM2267

84. dUMP transport via diffusion extracellular to periplasm
   dUMP [extracellular space] <-> dUMP [periplasm]
   Genes: STM0320 or STM0999 or STM1473 or STM2267

85. D lactate transport via diffusion extracellular to periplasm
   D-Lactate [extracellular space] <-> D-Lactate [periplasm]
   Genes: STM0320 or STM0999 or STM1473 or STM2267

86. ethanolamine transport via diffusion extracellular
   Ethanolamine [extracellular space] <-> Ethanolamine [periplasm]
   Genes: STM0320 or STM0999 or STM1473 or STM2267

87. ethanesulfonate transport via diffusion extracellular to periplasm
   ethanesulfonate [extracellular space] <-> ethanesulfonate [periplasm]
   Genes: STM0320 or STM0999 or STM1473 or STM2267

88. ethanol transport via diffusion extracellular to periplasm
   Ethanol [extracellular space] <-> Ethanol [periplasm]
   Genes: STM0320 or STM0999 or STM1473 or STM2267

89. fructose 6 phosphate transport via diffusion extracellular to periplasm
   D-Fructose-6-phosphate [extracellular space] <-> D-Fructose-6-phosphate [periplasm]
   Genes: STM0320 or STM0999 or STM1473 or STM2267

90. formaldehyde transport via diffusion extracellular to periplasm
   Formaldehyde [extracellular space] <-> Formaldehyde [periplasm]
   Genes: STM0320 or STM0999 or STM1473 or STM2267

91. iron II transport via diffusion extracellular to periplasm
   Fe2 [extracellular space] <-> Fe2 [periplasm]
   Genes: STM0320 or STM0999 or STM1473 or STM2267

92. iron III transport via diffusion extracellular to periplasm
   Fe3 [extracellular space] <-> Fe3 [periplasm]
   Genes: STM0320 or STM0999 or STM1473 or STM2267

93. formate transport via diffusion extracellular to periplasm
   Formate [extracellular space] <-> Formate [periplasm]
   Genes: STM0320 or STM0999 or STM1473 or STM2267

94. fructoselysine transporter via diffusion extracellular
   fructoselysine [extracellular space] <-> fructoselysine [periplasm]
   Genes: STM0320 or STM0999 or STM1473 or STM2267

95. D fructuronate transport via diffusion extracellular
   D-Fructuronate [extracellular space] <-> D-Fructuronate [periplasm]
   Genes: STM0320 or STM0999 or STM1473 or STM2267

96. D fructose transport via diffusion extracellular to periplasm
   D-Fructose [extracellular space] <-> D-Fructose [periplasm]
   Genes: STM0320 or STM0999 or STM1473 or STM2267

97. L fucose transport via diffusion extracellular to periplasm
   L-Fucose [extracellular space] <-> L-Fucose [periplasm]
   Genes: STM0320 or STM0999 or STM1473 or STM2267

98. Fumarate transport via diffusion extracellular to periplasm
   Fumarate [extracellular space] <-> Fumarate [periplasm]
   Genes: STM0320 or STM0999 or STM1473 or STM2267

99. D glucose 1 phosphate transport via diffusion
   D-Glucose-1-phosphate [extracellular space] <-> D-Glucose-1-phosphate [periplasm]
   Genes: STM0320 or STM0999 or STM1473 or STM2267

100. glycero 3 phosphocholine transport via diffusion extracellular to periplasm
   sn-Glycero-3-phosphocholine [extracellular space] <-> sn-Glycero-3-phosphocholine [periplasm]
   Genes: STM0320 or STM0999 or STM1473 or STM2267

101. glycero 3 phosphoethanolamine transport via diffusion extracellular to periplasm
   sn-Glycero-3-phosphoethanolamine [extracellular space] <-> sn-Glycero-3-phosphoethanolamine [periplasm]
   Genes: STM0320 or STM0999 or STM1473 or STM2267

102. glycerophoglycerol transport via diffusion extracellular to periplasm
   Glycerophosphoglycerol [extracellular space] <-> Glycerophosphoglycerol [periplasm]
   Genes: STM0320 or STM0999 or STM1473 or STM2267

103. glycero 3 phospho 1 inositol transport via diffusion extracellular to periplasm
   sn-Glycero-3-phospho-1-inositol [extracellular space] <-> sn-Glycero-3-phospho-1-inositol [periplasm]
   Genes: STM0320 or STM0999 or STM1473 or STM2267

104. glycerophosphserine transport via diffusion extracellular to periplasm
   Glycerophosphoserine [extracellular space] <-> Glycerophosphoserine [periplasm]
   Genes: STM0320 or STM0999 or STM1473 or STM2267

105. glucose 6 phosphate transport via diffusion extracellular to periplasm
   D-Glucose-6-phosphate [extracellular space] <-> D-Glucose-6-phosphate [periplasm]
   Genes: STM0320 or STM0999 or STM1473 or STM2267

106. D galactose 1 phosphate transport via diffusion extracellular to periplasm
   alpha-D-Galactose-1-phosphate [extracellular space] <-> alpha-D-Galactose-1-phosphate [periplasm]
   Genes: STM0320 or STM0999 or STM1473 or STM2267

107. beta D galactose transport via diffusion extracellular to periplasm
   beta-D-Galactose [extracellular space] <-> beta-D-Galactose [periplasm]
   Genes: STM0320 or STM0999 or STM1473 or STM2267

108. L galactonate transport via diffusion extracellular to periplasm
   L-Galactonate [extracellular space] <-> L-Galactonate [periplasm]
   Genes: STM2267 or STM1473 or STM0999 or STM0320

109. D galactonate transport via diffusion extracellular to periplasm
   D-Galactonate [extracellular space] <-> D-Galactonate [periplasm]
   Genes: STM0320 or STM0999 or STM1473 or STM2267

110. D galactarte transport via diffusion extracellular to periplasm
   D-Galactarate [extracellular space] <-> D-Galactarate [periplasm]
   Genes: STM0320 or STM0999 or STM1473 or STM2267

111. Galactitol transport via diffusion extracellular to periplasm
   Galactitol [extracellular space] <-> Galactitol [periplasm]
   Genes: STM0320 or STM0999 or STM1473 or STM2267

112. D galacturonate transport via diffusion extracellular to periplasm
   D-Galacturonate [extracellular space] <-> D-Galacturonate [periplasm]
   Genes: STM0320 or STM0999 or STM1473 or STM2267

113. D galactose transport via diffusion extracellular to periplasm
   D-Galactose [extracellular space] <-> D-Galactose [periplasm]
   Genes: STM0320 or STM0999 or STM1473 or STM2267

114. D glucosamine 6 phosphate transport via diffusion extracellular to periplasm
   D-Glucosamine-6-phosphate [extracellular space] <-> D-Glucosamine-6-phosphate [periplasm]
   Genes: STM0320 or STM0999 or STM1473 or STM2267

115. D glucosamine transport via diffusion extracellular to periplasm
   D-Glucosamine [extracellular space] <-> D-Glucosamine [periplasm]
   Genes: STM0320 or STM0999 or STM1473 or STM2267

116. gamma butyrobetaine transport via diffusion extracellular to periplasm
   gamma-butyrobetaine [extracellular space] <-> gamma-butyrobetaine [periplasm]
   Genes: STM0320 or STM0999 or STM1473 or STM2267

117. GDP transport via diffusion extracellular to periplasm
   GDP [extracellular space] <-> GDP [periplasm]
   Genes: STM0320 or STM1473 or STM2267 or STM0999

118. D gluconate transport via diffusion extracellular to periplasm
   D-Gluconate [extracellular space] <-> D-Gluconate [periplasm]
   Genes: STM0320 or STM0999 or STM1473 or STM2267

119. D glucarate transport via diffusion extracellular to periplasm
   D-Glucarate [extracellular space] <-> D-Glucarate [periplasm]
   Genes: STM0320 or STM0999 or STM1473 or STM2267

120. D glucuronate 1 phosphate transport via diffusion extracellular to periplasm
   D-Glucuronate-1-phosphate [extracellular space] <-> D-Glucuronate-1-phosphate [periplasm]
   Genes: STM0320 or STM0999 or STM1473 or STM2267

121. D glucuronat transport via diffusion extracellular to periplasm
   D-Glucuronate [extracellular space] <-> D-Glucuronate [periplasm]
   Genes: STM0320 or STM0999 or STM1473 or STM2267

122. glucose transport via diffusion extracellular to periplasm
   D-Glucose [extracellular space] <-> D-Glucose [periplasm]
   Genes: STM0320 or STM0999 or STM1473 or STM2267

123. L glutamine transport via diffusion extracellular to periplasm
   L-Glutamine [extracellular space] <-> L-Glutamine [periplasm]
   Genes: STM0999 or STM1473 or STM2267 or STM0320

124. L glutamate transport via diffusion extracellular to periplasm
   L-Glutamate [extracellular space] <-> L-Glutamate [periplasm]
   Genes: STM0320 or STM0999 or STM1473 or STM2267

125. Glyceraldehyde transport via diffusion extracellular to periplasm
   D-Glyceraldehyde [extracellular space] <-> D-Glyceraldehyde [periplasm]
   Genes: STM0320 or STM0999 or STM1473 or STM2267

126. Glycine betaine transport via diffusion extracellular to periplasm
   Glycine-betaine [extracellular space] <-> Glycine-betaine [periplasm]
   Genes: STM0320 or STM0999 or STM1473 or STM2267

127. Glycerol 2 phosphate transport via diffusion extracellular to periplasm
   Glycerol-2-phosphate [extracellular space] <-> Glycerol-2-phosphate [periplasm]
   Genes: STM0320 or STM0999 or STM1473 or STM2267

128. Glycerol 3 phosphate transport via diffusion extracellular to periplasm
   Glycerol-3-phosphate [extracellular space] <-> Glycerol-3-phosphate [periplasm]
   Genes: STM0320 or STM0999 or STM1473 or STM2267

129. D glycerate transport via diffusion extracellular to periplasm
   R-Glycerate [extracellular space] <-> R-Glycerate [periplasm]
   Genes: STM0320 or STM0999 or STM1473 or STM2267

130. glycolate transport via diffusion extracellular to periplasm
   Glycolate [extracellular space] <-> Glycolate [periplasm]
   Genes: STM0320 or STM0999 or STM1473 or STM2267

131. glycerol transport via diffusion extracellular to periplasm
   Glycerol [extracellular space] <-> Glycerol [periplasm]
   Genes: STM0320 or STM0999 or STM1473 or STM2267

132. Glycine transport via diffusion extracellular to periplasm
   Glycine [extracellular space] <-> Glycine [periplasm]
   Genes: STM0320 or STM0999 or STM1473 or STM2267